A KEGG organism pathway
Organism: Candidatus Wolbachia massiliensis (Prokaryotes > Bacteria > Alphaproteobacteria > Wolbachia)
The steps and any description are KEGG's general ones. This genome's genes are matched to them by orthology.
Only part of this genome's gene assignments is listed here.

Reaction sequence 1 (genes listed for only part of it)
Step 1: Oxaloacetate + Acetyl-CoA => Citrate. Reaction R00351.
Step 2: Citrate => Isocitrate. Citrate <=> cis-Aconitate + H2O (R01325, EC 4.2.1.3). Catalysed by aconitate hydratase A / 2-methylisocitrate dehydratase: acnA (ID128_03125). Then: Isocitrate <=> cis-Aconitate + H2O (R01900, EC 4.2.1.3). Catalysed by aconitate hydratase A / 2-methylisocitrate dehydratase: acnA. Alternatively: Citrate <=> Isocitrate (R01324, EC 4.2.1.3). Catalysed by aconitate hydratase A / 2-methylisocitrate dehydratase: acnA.
Step 3: Isocitrate => 2-Oxoglutarate. Isocitrate + NADP+ <=> Oxalosuccinate + NADPH + H+ (R01899, EC 1.1.1.42). Catalysed by isocitrate dehydrogenase: icd (ID128_01825). Then: Oxalosuccinate <=> 2-Oxoglutarate + CO2 (R00268, EC 1.1.1.42). Catalysed by isocitrate dehydrogenase: icd. Alternatively: Isocitrate + NADP+ <=> 2-Oxoglutarate + CO2 + NADPH + H+ (R00267, EC 1.1.1.42). Catalysed by isocitrate dehydrogenase: icd.

Further reactions
  N-Acetyl-L-glutamate => N-Acetyl-L-glutamate 5-phosphate. ATP + N-Acetyl-L-glutamate <=> ADP + N-Acetyl-L-glutamate 5-phosphate (R02649, EC 2.7.2.8). Catalysed by acetylglutamate kinase: argB (ID128_05890).
  2-Oxoglutarate => Succinyl-CoA. 2-Oxoglutarate + CoA + NAD+ <=> Succinyl-CoA + CO2 + NADH + H+ (R08549, EC 1.2.1.105). Catalysed by 2-oxoglutarate dehydrogenase E1 component: ID128_03470; dihydrolipoyl dehydrogenase: lpdA (ID128_00110), lpdA (ID128_00120); 2-oxoglutarate dehydrogenase E2 component (dihydrolipoamide succinyltransferase): odhB (ID128_04610).
  2-Oxoadipate => Glutaryl-CoA. 2-Oxoadipate + CoA + NAD+ <=> Glutaryl-CoA + CO2 + NADH + H+ (R01933, EC 1.2.1.-). Catalysed by dihydrolipoyl dehydrogenase: lpdA; 2-oxoglutarate dehydrogenase E2 component (dihydrolipoamide succinyltransferase): odhB.
  Pyruvate => Acetyl-CoA. Pyruvate + CoA + NAD+ <=> Acetyl-CoA + CO2 + NADH + H+ (R00209, EC 1.2.1.104). Catalysed by pyruvate dehydrogenase E1 component subunit alpha: pdhA (ID128_05405); pyruvate dehydrogenase E1 component subunit beta: ID128_00425; dihydrolipoyl dehydrogenase: lpdA; pyruvate dehydrogenase E2 component (dihydrolipoyllysine-residue acetyltransferase): ID128_03110.
  3-Methyl-2-oxobutanoic acid => 2-Methylpropanoyl-CoA. 3-Methyl-2-oxobutanoic acid + CoA + NAD+ <=> 2-Methylpropanoyl-CoA + CO2 + NADH + H+ (R01210, EC 1.2.1.25). Catalysed by dihydrolipoyl dehydrogenase: lpdA.
  (S)-3-Methyl-2-oxopentanoic acid => (S)-2-Methylbutanoyl-CoA. (S)-3-Methyl-2-oxopentanoic acid + CoA + NAD+ <=> (S)-2-Methylbutanoyl-CoA + CO2 + NADH + H+ (R03171, EC 1.2.1.25). Catalysed by dihydrolipoyl dehydrogenase: lpdA.
  4-Methyl-2-oxopentanoate => 3-Methylbutanoyl-CoA. 4-Methyl-2-oxopentanoate + CoA + NAD+ <=> 3-Methylbutanoyl-CoA + CO2 + NADH + H+ (R01651, EC 1.2.1.25). Catalysed by dihydrolipoyl dehydrogenase: lpdA.

This pathway is 2-Oxocarboxylic acid metabolism - Candidatus Wolbachia massiliensis.
KEGG pathway wms01210
Class: Pathway map

Modules complete in this genome
  Citrate cycle, first carbon oxidation, oxaloacetate => 2-oxoglutarate (M00010)
  Citrate cycle, second carbon oxidation, 2-oxoglutarate => oxaloacetate (M00011)
  Pyruvate oxidation, pyruvate => acetyl-CoA (M00307)
